One subsystem of 572010.4 (emmamglass/ProbioticsAndWomensHealth), a genome-scale metabolic model of Slackia isoflavoniconvertens: 18 reactions and 23 genes.
The model file names no subsystems; reactions are grouped by the subsystem or pathway that their identifiers have in BiGG, VMH, KEGG or MetaCyc, so a group may be only a fragment of its pathway.
The model names genes by KEGG entries, such as ele:Elen_2151. These are probably homologs, not this organism's own genes.

1. ATP:alpha-D-glucose 6-phosphotransferase, EC 2.7.1.1, 2.7.1.2
   ALPHA-D-GLUCOSE + ATP <=> 6-O-phosphonato-alpha-D-glucopyranose + ADP + H+  (cytosol)
   Genes: ele:Elen_2151

2. RXN-6182, EC 5.3.1.9
   6-O-phosphonato-alpha-D-glucopyranose <=> 6-O-phosphonato-beta-D-fructofuranose  (cytosol)
   Genes: eyy:EGYY_01600

3. D-fructose 1,6-diphosphatase, EC 3.1.3.11
   H2O + 1,6-di-O-phosphonato-beta-D-fructofuranose <=> Phosphate + 6-O-phosphonato-beta-D-fructofuranose  (cytosol)
   Genes: eyy:EGYY_16190

4. Glucokinase, EC 2.7.1.1, 2.7.1.2
   beta-D-Glucose + ATP <=> ADP + H+ + beta-D-Glucose 6-phosphate  (cytosol)
   Genes: ele:Elen_2151

5. Glucose-6-Phosphate Isomerase, EC 5.1.3.15, 5.3.1.9
   D-glucose-6-phosphate <=> beta-D-Glucose 6-phosphate  (cytosol)
   Genes: eyy:EGYY_01600

6. Glucose-6-Phosphate Isomerase, EC 5.3.1.9
   beta-D-Glucose 6-phosphate <=> D-fructose-6-phosphate  (cytosol)
   Genes: eyy:EGYY_01600

7. 3-PGK, EC 2.7.2.3
   ATP + 3-Phosphoglycerate <=> ADP + 1,3-Bisphospho-D-glycerate  (cytosol)
   Genes: dsd:GD606_04755 or shi:Shel_10120

8. 3-phosphoglyceraldehyde dehydrogenase, EC 1.2.1.12, 1.2.1.59
   NAD + Phosphate + Glyceraldehyde3-phosphate <=> NADH + H+ + 1,3-Bisphospho-D-glycerate  (cytosol)
   Genes: ele:Elen_1779

9. Phosphoglucomutase, EC 5.4.2.2, 5.4.2.5
   Glucose-1-phosphate <=> D-glucose-6-phosphate  (cytosol)
   Genes: caer:CSV91_07455 or salx:SALLE_v1c03860

10. 1,6-Diphosphofructose aldolase, EC 4.1.2.13
   1,6-di-O-phosphonato-beta-D-fructofuranose <=> Glycerone-phosphate + Glyceraldehyde3-phosphate  (cytosol)
   Genes: shi:Shel_19790

11. Triosephosphate Isomerase, EC 5.3.1.1
   Glyceraldehyde3-phosphate <=> Glycerone-phosphate  (cytosol)
   Genes: shi:Shel_10130

12. 2-Phospho-D-glycerate 2,3-phosphomutase, EC 5.4.2.1, 5.4.2.11, 5.4.2.12
   3-Phosphoglycerate <=> 2-Phospho-D-glycerate  (cytosol)
   Genes: aeq:AEQU_0978

13. 14-3-2-protein, EC 4.2.1.11
   2-Phospho-D-glycerate <=> H2O + Phosphoenolpyruvate  (cytosol)
   Genes: shi:Shel_19670

14. ALCOHOL-DEHYDROG-RXN, EC 1.1.1.1, 1.1.1.71
   Ethanol + NAD <=> NADH + H+ + Acetaldehyde  (cytosol)
   Genes: bfr:BF1290 or blab:EYS05_02125

15. Aldehyde Dehydrogenase, Putative (Aldh), EC 1.2.1.3, 1.2.1.5
   H2O + NAD + Acetaldehyde <=> NADH + Acetate + 2 H+  (cytosol)
   Genes: aarg:Aargi30884_10040

16. (S)-Lactate:NAD+ oxidoreductase, EC 1.1.1.27
   L-Lactate + NAD <=> NADH + Pyruvate + H+  (cytosol)
   Genes: ele:Elen_2253

17. pyruvate synthase, EC 1.2.7.-, 1.2.7.1
   2 Oxidizedferredoxin + CoA + Pyruvate <=> 2 Reducedferredoxin + CO2 + Acetyl-CoA + H+  (cytosol)
   Genes: mbas:ALGA_1356 or gpa:GPA_21630 or ipo:Ilyop_0026 or tpt:Tpet_1046 or ruk:A4V00_00605

18. pyruvate dehydrogenase E1 component alpha subunit, EC 1.2.4.1, 2.2.1.6, 4.1.1.1
   Pyruvate + TPP + H+ => CO2 + 2-Hydroxyethyl-ThPP  (cytosol)
   Genes: gpa:GPA_02220 or ele:Elen_1877

Genes: mbas:ALGA_1356, gpa:GPA_21630, ipo:Ilyop_0026, tpt:Tpet_1046, ruk:A4V00_00605, ele:Elen_2151, dsd:GD606_04755, shi:Shel_10120, caer:CSV91_07455, salx:SALLE_v1c03860, shi:Shel_19790, aeq:AEQU_0978, gpa:GPA_02220, ele:Elen_1877, aarg:Aargi30884_10040, ele:Elen_1779, shi:Shel_19670, eyy:EGYY_01600, shi:Shel_10130, bfr:BF1290, blab:EYS05_02125, eyy:EGYY_16190, ele:Elen_2253

Subsystem: Glycolysis / Gluconeogenesis